Pathway: Carbon fixation in photosynthetic organisms - Escherichia coli B C3029
KEGG pathway ecob00710
Organism: Escherichia coli B C3029 (Prokaryotes > Bacteria > Enterobacteria > Escherichia)
Projected from a reference pathway through KEGG orthologs, so not all of it need apply to this organism.
Class: Metabolism > Energy metabolism

[CAM (Crassulacean acid metabolism), dark (module M00168, complete in this genome)]
Step 1: Phosphoenolpyruvate + CO2 => Oxaloacetate. Orthophosphate + Oxaloacetate <=> H2O + Phosphoenolpyruvate + CO2 (R00345, EC 4.1.1.31). Catalysed by phosphoenolpyruvate carboxylase: C3029_01410.
Step 2: Oxaloacetate => (S)-Malate. (S)-Malate + NAD+ <=> Oxaloacetate + NADH + H+ (R00342, EC 1.1.1.37). Catalysed by malate dehydrogenase: C3029_20165.

[Reductive pentose phosphate cycle (Calvin cycle) (module M00165, partly present)]
Step 1: CO2 + D-Ribulose 1,5-bisphosphate => 3-Phospho-D-glycerate. Reaction R00024. No gene is listed for this step.
Step 2: 3-Phospho-D-glycerate => 3-Phospho-D-glyceroyl phosphate. ATP + 3-Phospho-D-glycerate <=> ADP + 3-Phospho-D-glyceroyl phosphate (R01512, EC 2.7.2.3). Catalysed by phosphoglycerate kinase: C3029_18405.
Step 3: 3-Phospho-D-glyceroyl phosphate => D-Glyceraldehyde 3-phosphate. D-Glyceraldehyde 3-phosphate + Orthophosphate + NAD+ <=> 3-Phospho-D-glyceroyl phosphate + NADH + H+ (R01061, EC 1.2.1.12). Catalysed by glyceraldehyde 3-phosphate dehydrogenase (phosphorylating): C3029_11435, C3029_13300.
Step 4: D-Glyceraldehyde 3-phosphate <=> Glycerone phosphate (R01015, EC 5.3.1.1). Catalysed by triosephosphate isomerase (TIM): C3029_01215.
Step 5: D-Glyceraldehyde 3-phosphate + Glycerone phosphate => D-Fructose 1,6-bisphosphate. D-Fructose 1,6-bisphosphate <=> Glycerone phosphate + D-Glyceraldehyde 3-phosphate (R01068, EC 4.1.2.13). Catalysed by fructose-bisphosphate aldolase, class II: C3029_18410; fructose-bisphosphate aldolase, class I: C3029_14640.
Step 6: D-Fructose 1,6-bisphosphate => D-Fructose 6-phosphate. D-Fructose 1,6-bisphosphate + H2O <=> D-Fructose 6-phosphate + Orthophosphate (R00762, EC 3.1.3.11). Catalysed by fructose-1,6-bisphosphatase II: C3029_01245, C3029_18385; fructose-1,6-bisphosphatase I: C3029_02860.
Step 7: D-Fructose 6-phosphate + D-Glyceraldehyde 3-phosphate <=> D-Erythrose 4-phosphate + D-Xylulose 5-phosphate (R01067, EC 2.2.1.1). Catalysed by transketolase: C3029_16385, C3029_18365.
Step 8: D-Erythrose 4-phosphate + Glycerone phosphate => Sedoheptulose 1,7-bisphosphate. Sedoheptulose 1,7-bisphosphate <=> Glycerone phosphate + D-Erythrose 4-phosphate (R01829, EC 4.1.2.13). Catalysed by fructose-bisphosphate aldolase, class II: C3029_18410; fructose-bisphosphate aldolase, class I: C3029_14640.
Step 9: From the product of step 7: D-Erythrose 4-phosphate + D-Fructose 6-phosphate => Sedoheptulose 7-phosphate + D-Glyceraldehyde 3-phosphate. Sedoheptulose 7-phosphate + D-Glyceraldehyde 3-phosphate <=> D-Erythrose 4-phosphate + D-Fructose 6-phosphate (R08575, EC 2.2.1.2). Catalysed by transaldolase: C3029_03275, C3029_16380.
Step 10: From the product of step 8: Sedoheptulose 1,7-bisphosphate => Sedoheptulose 7-phosphate. Reaction R01845. No gene is listed for this step.
Step 11: Sedoheptulose 7-phosphate + D-Glyceraldehyde 3-phosphate <=> D-Ribose 5-phosphate + D-Xylulose 5-phosphate (R01641, EC 2.2.1.1). Catalysed by transketolase: C3029_16385, C3029_18365.
Step 12: D-Ribose 5-phosphate <=> D-Ribulose 5-phosphate (R01056, EC 5.3.1.6). Catalysed by ribose 5-phosphate isomerase A: C3029_18465; ribose 5-phosphate isomerase B: C3029_02120.
Step 13: From the product of step 11: D-Xylulose 5-phosphate => D-Ribulose 5-phosphate. D-Ribulose 5-phosphate <=> D-Xylulose 5-phosphate (R01529, EC 5.1.3.1). Catalysed by ribulose-phosphate 3-epimerase: C3029_20945.
Step 14: D-Ribulose 5-phosphate => D-Ribulose 1,5-bisphosphate. ATP + D-Ribulose 5-phosphate <=> ADP + D-Ribulose 1,5-bisphosphate (R01523, EC 2.7.1.19). Catalysed by phosphoribulokinase: C3029_20780.

[Further reactions]
  Oxaloacetate => Phosphoenolpyruvate. ATP + Oxaloacetate <=> ADP + Phosphoenolpyruvate + CO2 (R00341, EC 4.1.1.49). Catalysed by phosphoenolpyruvate carboxykinase (ATP): C3029_21035.
  (S)-Malate <=> Pyruvate + CO2. (S)-Malate + NADP+ <=> Pyruvate + CO2 + NADPH + H+ (R00216, EC 1.1.1.40). Catalysed by malate dehydrogenase (oxaloacetate-decarboxylating)(NADP+): C3029_16375.

[Modules complete in this genome]
  CAM (Crassulacean acid metabolism), dark (M00168)
